Valine, leucine and isoleucine degradation in Lactiplantibacillus plantarum WCFS1
Subsystem of LPL_RA5 (Devlin-Moyer/macaw), a genome-scale metabolic model of Lactiplantibacillus plantarum WCFS1. It holds 17 reactions and 9 genes.

1. L-Leucine:2-oxoglutarate aminotransferase (R01090), EC 2.6.1.6, 2.6.1.42, 2.6.1.67
   2-Oxoglutarate + L-Leucine ⇌ L-Glutamate + 4-Methyl-2-oxopentanoate  (system)
   Genes: lp_2390

2. L-Valine:2-oxoglutarate aminotransferase (R01214), EC 2.6.1.6, 2.6.1.42
   2-Oxoglutarate + L-Valine ⇌ L-Glutamate + 3-Methyl-2-oxobutanoic acid  (system)
   Genes: lp_2390

3. L-Isoleucine:2-oxoglutarate aminotransferase (R02199), EC 2.6.1.42
   2-Oxoglutarate + L-Isoleucine ⇌ L-Glutamate + (S)-3-Methyl-2-oxopentanoic acid  (system)
   Genes: lp_2390

4. L-3-amino-isobutanoate:2-oxoglutarate aminotransferase (R04188), EC 2.6.1.22
   2-Oxoglutarate + L-3-Aminoisobutanoate ⇌ L-Glutamate + (S)-Methylmalonate semialdehyde  (system)
   Genes: lp_1721

5. (S)-Methylmalonate semialdehyde:NAD+ oxidoreductase (R03869), EC 1.2.1.3
   H2O + NAD+ + (S)-Methylmalonate semialdehyde → NADH + H+ + Methylmalonate  (system)
   Genes: lp_0047

6. 3-Hydroxy-2-methylpropanoate:NAD+ oxidoreductase (R05066), EC 1.1.1.31, 1.1.1.35
   NAD+ + (S)-3-Hydroxyisobutyrate ⇌ NADH + H+ + (S)-Methylmalonate semialdehyde  (system)
   Genes: lp_2548

7. rxn07434 (R07603), EC 1.2.4.4
   Thiamin diphosphate + (S)-3-Methyl-2-oxopentanoic acid → CO2 + 2-Methyl-1-hydroxybutyl-ThPP  (system)
   Genes: lp_2154 or lp_2153

8. rxn07435 (R07604), EC 1.2.4.4
   Enzyme N6-(lipoyl)lysine + 2-Methyl-1-hydroxybutyl-ThPP → Thiamin diphosphate + [Dihydrolipoyllysine-residue (2-methylpropanoyl)transferase] S-(2-methylbutanoyl)dihydrolipoyllysine  (system)
   Genes: lp_2154 or lp_2153

9. rxn07430 (R07599), EC 1.2.4.4
   Thiamin diphosphate + 3-Methyl-2-oxobutanoic acid → CO2 + 2-Methyl-1-hydroxypropyl-ThPP  (system)
   Genes: lp_2154 or lp_2153

10. rxn07431 (R07600), EC 1.2.4.4
   Enzyme N6-(lipoyl)lysine + 2-Methyl-1-hydroxypropyl-ThPP → Thiamin diphosphate + [Dihydrolipoyllysine-residue (2-methylpropanoyl)transferase] S-(2-methylpropanoyl)dihydrolipoyllysine  (system)
   Genes: lp_2154 or lp_2153

11. rxn07432 (R07601), EC 1.2.4.4
   Thiamin diphosphate + 4-Methyl-2-oxopentanoate → CO2 + 3-Methyl-1-hydroxybutyl-ThPP  (system)
   Genes: lp_2154 or lp_2153

12. rxn07433 (R07602), EC 1.2.4.4
   Enzyme N6-(lipoyl)lysine + 3-Methyl-1-hydroxybutyl-ThPP → Thiamin diphosphate + [Dihydrolipoyllysine-residue (2-methylpropanoyl)transferase] S-(3-methylbutanoyl)dihydrolipoyllysine  (system)
   Genes: lp_2154 or lp_2153

13. 3-methylbutanoyl-CoA:enzyme N6-(dihydrolipoyl)lysine S-(3-methylbutanoyl)transferase (R04097), EC 2.3.1.168
   3-Methylbutanoyl-CoA + Enzyme N6-(dihydrolipoyl)lysine ⇌ CoA + [Dihydrolipoyllysine-residue (2-methylpropanoyl)transferase] S-(3-methylbutanoyl)dihydrolipoyllysine  (system)
   Genes: lp_2152

14. 2-methylpropanoyl-CoA:enzyme N6-(dihydrolipoyl)lysine S-(2-methylpropanoyl)transferase (R02662), EC 2.3.1.168
   2-Methylpropanoyl-CoA + Enzyme N6-(dihydrolipoyl)lysine ⇌ CoA + [Dihydrolipoyllysine-residue (2-methylpropanoyl)transferase] S-(2-methylpropanoyl)dihydrolipoyllysine  (system)
   Genes: lp_2152

15. (S)-2-methylbutanoyl-CoA:enzyme N6-(dihydrolipoyl)lysine S-(2-methylbutanoyl)transferase (R03174), EC 2.3.1.168
   Enzyme N6-(dihydrolipoyl)lysine + (S)-2-Methylbutanoyl-CoA ⇌ CoA + [Dihydrolipoyllysine-residue (2-methylpropanoyl)transferase] S-(2-methylbutanoyl)dihydrolipoyllysine  (system)
   Genes: lp_2152

16. propanoyl-CoA:carbon-dioxide ligase (ADP-forming) (R01859), EC 6.4.1.3
   ATP + Propanoyl-CoA + HCO3- ⇌ ADP + Orthophosphate + (S)-Methylmalonyl-CoA  (system)
   Genes: lp_1678 or lp_0590

17. 3-Methylcrotonoyl-CoA:carbon-dioxide ligase (ADP-forming) (R04138), EC 6.4.1.4
   ATP + HCO3- + 3-Methylcrotonyl-CoA ⇌ ADP + Orthophosphate + 3-Methylglutaconyl-CoA  (system)
   Genes: lp_1678 or lp_0590